fwgem Ectocarpus sp6 SP: L-citrulline biosynthesis
Organism: Ectocarpus
6 reactions and 8 genes.

1. L-Arginine amidinohydrolase (ARGINASE-RXN)
   H2O + L-arginine <=> urea + L-ornithine  (cytosol)
   Genes: (Ecto_sp6_S_contig27_8173_1) or (Ecto_sp6_S_contig87_17801_1) or (Ecto_sp6_S_contig42_12091_1)

2. Carbamoyl-phosphate:L-ornithine carbamoyltransferase (ORNCARBAMTRANSFER-RXN)
   L-ornithine + carbamoyl phosphate <=> H+ + L-citrulline + phosphate  (cytosol)
   Genes: (Ecto_sp6_S_contig21_6561_1) or (Ecto_sp6_S_contig51_13599_1)

3. Ornithine--oxo-glutarate aminotransferase (ORNITHINE-GLU-AMINOTRANSFERASE-RXN)
   L-ornithine + 2-oxoglutarate <=> L-glutamate + L-glutamate-5-semialdehyde  (cytosol)
   Genes: Ecto_sp6_S_contig40_11681_1

4. ATP:L-glutamate 5-phosphotransferase (GLUTKIN-RXN)
   L-glutamate + ATP => γ-L-glutamyl 5-phosphate + ADP  (cytosol)
   Genes: (Ecto_sp6_S_contig37_10761_1) or (Ecto_sp6_S_contig3_9090_1)

5. L-Glutamate-5-semialdehyde:NADP+ 5-oxidoreductase (phosphorylationg) (GLUTSEMIALDEHYDROG-RXN)
   γ-L-glutamyl 5-phosphate + NADPH + H+ => L-glutamate-5-semialdehyde + phosphate + NADP+  (cytosol)
   Genes: Ecto_sp6_S_contig37_10761_1

6. L-glutamate 5-semialdehyde dehydratase (spontaneous) (SPONTPRO-RXN)
   H+ + H2O + (S)-1-pyrroline-5-carboxylate <=> L-glutamate-5-semialdehyde  (cytosol)